One subsystem of Model Exported from COBRA Toolbox (emilpaulitz/PCM), a genome-scale metabolic model of an organism or community that the file does not name: 13 reactions and 8 genes.

1. 1-(5-phospho-D-ribosyl)-ATP:diphosphate phospho-alpha-D-ribosyl-transferase, EC 2.4.2.17
   Diphosphate, Pyrophosphate + 1-(5-Phospho-D-ribosyl)-ATP + 3.83621 prot_G00396 → Adenosine 5-triphosphate + 6 H+, proton + 5-Phosphoribosyl 1-pyrophosphate  (chloroplast)
   Genes: ATCol_0_1G18360

2. 1-(5-phospho-D-ribosyl)-ATP:diphosphate phospho-alpha-D-ribosyl-transferase (reversible), EC 2.4.2.17
   Adenosine 5-triphosphate + 6 H+, proton + 5-Phosphoribosyl 1-pyrophosphate + 3.83621 prot_G00396 → Diphosphate, Pyrophosphate + 1-(5-Phospho-D-ribosyl)-ATP  (chloroplast)
   Genes: ATCol_0_1G18360

3. 1-(5-phospho-D-ribosyl)-ATP:diphosphate phospho-alpha-D-ribosyl-transferase, EC 2.4.2.17
   Diphosphate, Pyrophosphate + 1-(5-Phospho-D-ribosyl)-ATP + 3.81934 prot_G00225 → Adenosine 5-triphosphate + 6 H+, proton + 5-Phosphoribosyl 1-pyrophosphate  (chloroplast)
   Genes: ATCol_0_1G51040

4. 1-(5-phospho-D-ribosyl)-ATP:diphosphate phospho-alpha-D-ribosyl-transferase (reversible), EC 2.4.2.17
   Adenosine 5-triphosphate + 6 H+, proton + 5-Phosphoribosyl 1-pyrophosphate + 3.81934 prot_G00225 → Diphosphate, Pyrophosphate + 1-(5-Phospho-D-ribosyl)-ATP  (chloroplast)
   Genes: ATCol_0_1G51040

5. Phosphoribosyl-ATP pyrophosphohydrolase, EC 3.6.1.31
   H2O, water + 1-(5-Phospho-D-ribosyl)-ATP + 0.0140483 prot_G00245 → Diphosphate, Pyrophosphate + 3 H+, proton + Phosphoribosyl-AMP  (chloroplast)
   Genes: ATCol_0_1G37900

6. 5-Amino-2-oxopentanoate:2-oxoglutarate aminotransferase, EC 2.6.1.9
   alpha-Ketoglutarate, 2-Oxoglutarate + H+, proton + L-Histidinol phosphate + 0.0254903 prot_G00219 → Glutamate + 3-(Imidazol-4-yl)-2-oxopropyl phosphate  (chloroplast)
   Genes: ATCol_0_1G62920

7. 5-Amino-2-oxopentanoate:2-oxoglutarate aminotransferase (reversible), EC 2.6.1.9
   Glutamate + 3-(Imidazol-4-yl)-2-oxopropyl phosphate + 0.00350287 prot_G00219 → alpha-Ketoglutarate, 2-Oxoglutarate + H+, proton + L-Histidinol phosphate  (chloroplast)
   Genes: ATCol_0_1G62920

8. L-histidinol-phosphate phosphohydrolase, EC 3.1.3.15
   H2O, water + L-Histidinol phosphate + 0.00415083 prot_G01089 → Orthophosphate + 2 H+, proton + L-histidinol  (chloroplast)
   Genes: ATCol_0_4G49940

9. 1-(5-phospho-D-ribosyl)-AMP 1,6-hydrolase, EC 3.5.4.19
   H2O, water + Phosphoribosyl-AMP + 0.745932 prot_G00245 → 5-(5-Phospho-D-ribosylaminoformimino)-1-(5-phosphoribosyl)-imidazole-4-carboxamide  (chloroplast)
   Genes: ATCol_0_1G37900

10. N-(5'-phospho-D-ribosylformimino)-5-amino-1- (5''-phospho-D-ribosyl)-4-imidazolecarboxamide ketol-isomerase;, EC 5.3.1.16
   5-(5-Phospho-D-ribosylaminoformimino)-1-(5-phosphoribosyl)-imidazole-4-carboxamide + 0.448643 prot_standard → N-(5'-Phospho-D-1'-ribulosylformimino)-5-amino-1-(5''-phospho-D-ribosyl)-4-imidazolecarboxamide  (chloroplast)

11. 5-[(5-phospho-1-deoxy-D-ribulos-1-ylamino)methylideneamino]-1-(5-phospho-beta-D-ribosyl)imidazole-4-carboxamide D-erythro-1-(imidazol-4-yl)glycerol 3-phosphate-lyase (L-glutamine-hydrolysing; 5-amino-1-(5-phospho-beta-D-ribosyl)imidazole-4-carboxamide-forming), EC 4.3.2.10
   Glutamine + N-(5'-Phospho-D-1'-ribulosylformimino)-5-amino-1-(5''-phospho-D-ribosyl)-4-imidazolecarboxamide + 1.81741 prot_G01085 → Glutamate + 3 H+, proton + D-erythro-1-(Imidazol-4-yl)glycerol 3-phosphate + 5-amino-1-(5-phospho-D-ribosyl)imidazole-4-carboxamide  (chloroplast)
   Genes: ATCol_0_4G38250

12. D-erythro-1-(Imidazol-4-yl)glycerol 3-phosphate hydro-lyase, EC 4.2.1.19
   D-erythro-1-(Imidazol-4-yl)glycerol 3-phosphate + 0.00676194 prot_G00892 → H2O, water + 3-(Imidazol-4-yl)-2-oxopropyl phosphate  (chloroplast)
   Genes: ATCol_0_3G30800

13. D-erythro-1-(Imidazol-4-yl)glycerol 3-phosphate hydro-lyase, EC 4.2.1.19
   D-erythro-1-(Imidazol-4-yl)glycerol 3-phosphate + 0.00680722 prot_G01038 → H2O, water + 3-(Imidazol-4-yl)-2-oxopropyl phosphate  (chloroplast)
   Genes: ATCol_0_4G26410

Genes: ATCol_0_1G18360, ATCol_0_1G51040, ATCol_0_4G49940, ATCol_0_1G62920, ATCol_0_3G30800, ATCol_0_4G26410, ATCol_0_1G37900, ATCol_0_4G38250

Subsystem: MetaCyc:L-histidine biosynthesis